Vitamin A metabolism in Clostridium botulinum F str Langeland
Subsystem of AGORA2 Clostridium botulinum F str Langeland, a genome-scale metabolic model of Clostridium botulinum F str Langeland, version 2.01. It holds 4 reactions and 6 genes.

1. Retinol Dehydrogenase (All-Trans), EC 1.1.1.1, 1.1.1.105
   Nicotinamide adenine dinucleotide + All-trans-Retinol <=> proton + Nicotinamide adenine dinucleotide - reduced + All-trans-Retinal  (cytosol)
   Genes: WP_011988253.1 or WP_012047725.1 or CLI_RS01930

2. Retinol Isomerase (11-Cis), EC 5.2.1.7
   All-trans-Retinol <=> 11-cis-retinol  (cytosol)
   Genes: WP_011987291.1

3. Long-Chain-Alcohol O-Fatty-Acyltransferase, EC 2.3.1.75, 2.3.1.76, 2.3.1.135
   Palmitoyl-CoA (n-C16:0CoA) + 11-cis-retinol <=> 11-Cis-Retinyl-Palmitate + Coenzyme A  (cytosol)
   Genes: CLI_RS12280 or WP_012100398.1

4. Acyl-CoA:retinol O-acyltransferase
   Acyl coenzyme A + All-trans-Retinol <=> Retinyl Ester + Coenzyme A + proton  (cytosol)
   Genes: WP_012100398.1 or CLI_RS12280